Pyrimidine synthesis in Escherichia coli FVEC1412
Subsystem of AGORA2 Escherichia coli FVEC1412, a genome-scale metabolic model of Escherichia coli FVEC1412, version 2.01. It holds 23 reactions and 21 genes.

1. Carbamoyl-Phosphate Synthase (Glutamine-Hydrolysing), EC 6.3.5.5
   2 ATP + L-glutamine + H2O + Bicarbonate → 2 ADP + Carbamoyl phosphate + L-glutamate + 2 H+ + phosphate  (cytosol)
   Genes: 656380.3.206_4.peg or 656380.3.207_1.peg

2. aspartate carbamoyltransferase, EC 2.1.3.2
   L-aspartate + Carbamoyl phosphate → N-Carbamoyl-L-aspartate + H+ + phosphate  (cytosol)
   Genes: 656380.3.615_5.peg

3. Dihydroorotase, EC 3.5.2.3
   (S)-dihydroorotate + H2O ⇌ N-Carbamoyl-L-aspartate + H+  (cytosol)
   Genes: 656380.3.1735_6.peg

4. CTP Synthase (Glutamine), EC 6.3.4.2
   ATP + L-glutamine + H2O + UTP → ADP + CTP + L-glutamate + 2 H+ + phosphate  (cytosol)
   Genes: 656380.3.4066_19.peg

5. dihydoorotic acid dehydrogenase (quinone8), EC 1.3.5.2
   (S)-dihydroorotate + Ubiquinone-8 → Orotate + Ubiquinol-8  (cytosol)
   Genes: 656380.3.1624_7.peg

6. Orotidine-5-phosphate pyrophosphate phosphoribosyltransferase, EC 2.4.2.10
   Orotate + 5-Phospho-alpha-D-ribose 1-diphosphate → Orotidine 5-phosphate + Diphosphate  (cytosol)
   Genes: 656380.3.4765_13.peg

7. Orotidine-5-Phosphate Decarboxylase, EC 4.1.1.23
   H+ + Orotidine 5-phosphate → CO2 + UMP  (cytosol)
   Genes: 656380.3.2727_14.peg

8. dihydroorotic acid (menaquinone-8), EC 1.3.5.2
   (S)-dihydroorotate + Menaquinone 8 → Menaquinol 8 + Orotate  (cytosol)
   Genes: 656380.3.1624_7.peg

9. Uridine Kinase (ATP:Uridine), EC 2.7.1.213, 2.7.1.48
   ATP + Uridine → ADP + H+ + UMP  (cytosol)
   Genes: ECGG_RS10210 or WP_001295424.1 or (ECGG_RS06770 or WP_000808352.1)

10. cytidine kinase (dCTP:Cytidine), EC 2.7.1.48
   Cytidine + dCTP → CMP + dCDP + H+  (cytosol)
   Genes: ECGG_RS10210 or (WP_000808352.1 or ECGG_RS06770)

11. cytidine kinase (dUTP:Cytidine), EC 2.7.1.48
   Cytidine + dUTP → CMP + dUDP + H+  (cytosol)
   Genes: ECGG_RS10210 or (WP_000808352.1 or ECGG_RS06770)

12. cytidine kinase (dATP:Cytidine), EC 2.7.1.48
   Cytidine + dATP → CMP + dADP + H+  (cytosol)
   Genes: ECGG_RS10210 or (ECGG_RS06770 or WP_000808352.1)

13. cytidine kinase (dGTP:Cytidine), EC 2.7.1.48
   Cytidine + dGTP → CMP + dGDP + H+  (cytosol)
   Genes: ECGG_RS10210 or (WP_000808352.1 or ECGG_RS06770)

14. cytidine kinase (dTTP:Cytidine), EC 2.7.1.48
   Cytidine + dTTP → CMP + dTDP + H+  (cytosol)
   Genes: ECGG_RS10210 or (WP_000808352.1 or ECGG_RS06770)

15. uridine kinase (GTP:Uridine), EC 2.7.1.48
   GTP + Uridine → GDP + H+ + UMP  (cytosol)
   Genes: ECGG_RS10210 or WP_001295424.1 or (ECGG_RS06770 or WP_000808352.1)

16. uridine kinase (ITP:Uridine), EC 2.7.1.48
   ITP(3-) + Uridine → H+ + IDP(3-) + UMP  (cytosol)
   Genes: ECGG_RS10210 or WP_001295424.1 or (ECGG_RS06770 or WP_000808352.1)

17. uridine kinase (UTP:Uridine), EC 2.7.1.48
   Uridine + UTP → H+ + UDP + UMP  (cytosol)
   Genes: ECGG_RS10210 or (ECGG_RS06770 or WP_000808352.1)

18. uridine kinase (dCTP:Uridine), EC 2.7.1.48
   dCTP + Uridine → dCDP + H+ + UMP  (cytosol)
   Genes: ECGG_RS10210 or (WP_000808352.1 or ECGG_RS06770)

19. uridine kinase (dUTP:Uridine), EC 2.7.1.48
   dUTP + Uridine → dUDP + H+ + UMP  (cytosol)
   Genes: ECGG_RS10210 or (ECGG_RS06770 or WP_000808352.1)

20. uridine kinase (dATP:Uridine), EC 2.7.1.48
   dATP + Uridine → dADP + H+ + UMP  (cytosol)
   Genes: ECGG_RS10210 or (ECGG_RS06770 or WP_000808352.1)

21. uridine kinase (dGTP:Uridine), EC 2.7.1.48
   dGTP + Uridine → dGDP + H+ + UMP  (cytosol)
   Genes: ECGG_RS10210 or (WP_000808352.1 or ECGG_RS06770)

22. uridine kinase (dTTP:Uridine), EC 2.7.1.48
   dTTP + Uridine → dTDP + H+ + UMP  (cytosol)
   Genes: ECGG_RS10210 or (ECGG_RS06770 or WP_000808352.1)

23. yUMP synthetase, EC 4.2.1.70
   alpha-D-Ribose 5-phosphate + uracil ⇌ H2O + Pseudouridine 5-phosphate  (cytosol)
   Genes: (ECGG_RS09015 and ECGG_RS04420) or (ECGG_RS13865 and ECGG_RS07730 and ECGG_RS15335 and (WP_000846342.1 or ECGG_RS15885) and ECGG_RS21450 and ECGG_RS09670)